One subsystem of Leptospira_interrogans_serovar_Copenhageni_str._Fiocruz_L1-130_SEED_model (yw595/SEED), a genome-scale metabolic model of Leptospira interrogans serovar Copenhageni: 3 reactions and 1 gene.

1. L-Aspartate:2-oxoglutarate aminotransferase, EC 2.6.1.57
   Oxaloacetate + Pretyrosine ⇌ L-Aspartate + Prephenate  (cytosol)
   Genes: peg.2436

2. L-Phenylalanine:2-oxoglutarate aminotransferase, EC 2.6.1.1, 2.6.1.9
   2-Oxoglutarate + L-Phenylalanine ⇌ L-Glutamate + Phenylpyruvate  (cytosol)
   Genes: peg.2436

3. L-Tyrosine:2-oxoglutarate aminotransferase, EC 2.6.1.1, 2.6.1.9
   2-Oxoglutarate + L-Tyrosine ⇌ L-Glutamate + p-hydroxyphenylpyruvate  (cytosol)
   Genes: peg.2436

Subsystem: Phenylalanine and Tyrosine Branches from Chorismate